One subsystem of Lactobacillus plantarum strain K36 (Tjmoutinho/Lactobacillus), a genome-scale metabolic model of Lactiplantibacillus plantarum: 7 reactions and 6 genes.
The model file names no subsystems; reactions are grouped by the subsystem or pathway that their identifiers have in BiGG, VMH, KEGG or MetaCyc, so a group may be only a fragment of its pathway.

1. rxn04723, EC 1.2.1.-
   H2O + NAD + 3-Methylsalicylaldehyde <-> NADH + 2 H+ + 3-Methylsalicylate  (cytosol)
   Genes: 1590_._350_._peg_._2292

2. (2-naphthyl)methanol:NAD+ oxidoreductase, EC 1.1.1.1
   NAD + (2-Naphthyl)methanol <-> NADH + H+ + 2-Naphthaldehyde  (cytosol)
   Genes: 1590_._350_._peg_._1392 or 1590_._350_._peg_._1669 or 1590_._350_._peg_._1826 or 1590_._350_._peg_._358 or 1590_._350_._peg_._57

3. rxn04737, EC 1.2.1.-
   H2O + NAD + 2-Naphthaldehyde <-> NADH + 2 H+ + 2-Naphthoic acid  (cytosol)
   Genes: 1590_._350_._peg_._2292

4. salicylaldehyde:NAD+ oxidoreductase, EC 1.2.1.-, 1.2.1.65
   H2O + NAD + Salicylaldehyde <-> NADH + 2 H+ + SALC  (cytosol)
   Genes: 1590_._350_._peg_._2292

5. 1-hydroxymethylnaphthalene:NAD+ oxidoreductase, EC 1.1.1.1
   NAD + 1-Naphthalenemethanol <-> NADH + H+ + 1-Naphthaldehyde  (cytosol)
   Genes: 1590_._350_._peg_._1392 or 1590_._350_._peg_._1669 or 1590_._350_._peg_._1826 or 1590_._350_._peg_._358 or 1590_._350_._peg_._57

6. rxn04727, EC 1.2.1.-
   H2O + NAD + 1-Naphthaldehyde <-> NADH + 2 H+ + 1-Naphthoic acid  (cytosol)
   Genes: 1590_._350_._peg_._2292

7. rxn04744, EC 1.2.1.-
   H2O + NAD + 4-Hydroxymethylsalicylaldehyde <-> NADH + 2 H+ + 4-Hydroxymethylsalicylate  (cytosol)
   Genes: 1590_._350_._peg_._2292

Genes: 1590_._350_._peg_._2292, 1590_._350_._peg_._1392, 1590_._350_._peg_._1669, 1590_._350_._peg_._1826, 1590_._350_._peg_._358, 1590_._350_._peg_._57

Subsystem: Naphthalene degradation